Aminosugar metabolism in Helicobacter pylori Shi470
Subsystem of AGORA2 Helicobacter pylori Shi470, a genome-scale metabolic model of Helicobacter pylori Shi470, version 2.01. It holds 8 reactions and 11 genes.
Reactions are grouped by the subsystem they have in other AGORA2 strains.

- N-acetyl-D-glucosamine 6-phosphate(2-) ⇌ N-Acetyl-D-glucosamine 1-phosphate in the cytoplasm. Phosphoacetylglucosamine Mutase (EC 5.4.2.3), encoded by WP_001172252.1 or HPSH_RS05735. MetaNetX MNXR95250.
- N-Acetyl-D-glucosamine 1-phosphate + proton + UTP → Diphosphate + UDP-N-acetyl-alpha-D-glucosamine(2-) in the cytoplasm. UDP-N-Acetylglucosamine Diphosphorylase (EC 2.7.7.23), encoded by 512562.5.678_5_4.peg. MetaNetX MNXR105033.
- UDP-N-acetyl-alpha-D-glucosamine(2-) ⇌ UDP-N-acetyl-D-galactosamine(2-) in the cytoplasm. UDP-N-Acetylglucosamine 4-Epimerase (EC 5.1.3.7), encoded by HPSH_RS05310 or WP_001196151.1. MetaNetX MNXR55978.
- (R)-3-Hydroxytetradecanoyl-[acyl-carrier protein] + UDP-N-acetyl-alpha-D-glucosamine(2-) ⇌ acyl carrier protein + UDP-3-O-(3-hydroxytetradecanoyl)-N-acetylglucosamine in the cytoplasm. UDP-N-acetylglucosamine acyltransferase (EC 2.3.1.129), encoded by WP_000034078.1 or HPSH_RS06720. MetaNetX MNXR38095.
- Phosphoenolpyruvate + UDP-N-acetyl-alpha-D-glucosamine(2-) ⇌ hydrogenphosphate + UDP-N-acetyl-3-O-(1-carboxyvinyl)-D-glucosamine in the cytoplasm. UDP-N-acetylglucosamine 1-carboxyvinyltransferase (EC 2.5.1.7), encoded by WP_000346514.1 or HPSH_RS03455. MetaNetX MNXR55980.
- N-acetylneuraminate + CTP → CMP-N-acetyl-beta-neuraminate(2-) + Diphosphate in the cytoplasm. CMP Sialic Acid Synthase (EC 2.7.7.43), encoded by HPSH_RS01595. MetaNetX MNXR68555.
- UDP-glucosamine ⇌ UDP-galactosamine in the cytoplasm. UDPglucosamine 4-epimerase, encoded by HPSH_RS05310 or WP_001196151.1.
- D-Fructose 6-phosphate + L-glutamine → D-Glucosamine 6-phosphate + L-glutamate in the cytoplasm. Glutamine-Fructose-6-Phosphate Transaminase (EC 2.6.1.16), encoded by 512562.5.1527.peg. MetaNetX MNXR100107.